ethylene biosynthesis I (plants) in [Clostridium] innocuum
Subsystem of Clostridium_innocuum_HFG2 (aitorres2/Analysis-of-Metabolic-Interactions-in-a-Synthetic-Consortium-Including-Butyrogenic-Gut-Microbes), a genome-scale metabolic model of [Clostridium] innocuum. It holds 3 reactions and 6 genes.

reaction | equation | compartment | EC | gene rule | PMID
rxn00126_c0: ATP:L-methionine S-adenosyltransferase | H2O + ATP + L-Methionine -> PPi + Phosphate + H+ + S-Adenosyl-L-methionine | cytosol | 2.5.1.6, 2.4.2.13 | contig_35_55028_53955 or contig_56_32808_31654 | -
rxn00128_c0: S-adenosyl-L-methionine methylthioadenosine-lyase (1-aminocyclopropane-1-carboxylate-forming) | S-Adenosyl-L-methionine <-> H+ + 5-Methylthioadenosine + 1-Aminocyclopropane-1-carboxylate | cytosol | 4.4.1.14 | contig_19_8278_7130 or contig_26_37445_36276 or contig_52_71465_70299 or contig_56_25500_24352 | -
rxn03264_c0: ATP:L-selenomethione S-adenosyltransferase | H2O + ATP + Selenomethionine -> PPi + Phosphate + H+ + Se-Adenosylselenomethionine | cytosol | 2.5.1.6, 2.4.2.13 | contig_35_55028_53955 or contig_56_32808_31654 | -